Cardiolipin Biosynthesis CL(18:2(9Z,12Z)/18:2(9Z,12Z)/16:1(9Z)/16:1(9Z)) (SMP0217634)

Organism: Homo sapiens
Category: Metabolic

Summary
Cardiolipin (CL) is an important component of the inner mitochondrial membrane where it constitutes about 20% of the total lipid composition. It is essential for the optimal function of numerous enzymes that are involved in mitochondrial energy metabolism (Wikipedia). Cardiolipin biosynthesis occurs mainly in the mitochondria, but there also exists an alternative synthesis route for CDP-diacylglycerol that takes place in the endoplasmic reticulum. This second route may supplement this pathway. All membrane-localized enzymes are coloured dark green in the image. First, dihydroxyacetone phosphate (or glycerone phosphate) from glycolysis is used by the cytosolic enzyme glycerol-3-phosphate dehydrogenase [NAD(+)] to synthesize sn-glycerol 3-phosphate. Second, the mitochondrial outer membrane enzyme glycerol-3-phosphate acyltransferase esterifies an acyl-group to the sn-1 position of sn-glycerol 3-phosphate to form 1-acyl-sn-glycerol 3-phosphate (lysophosphatidic acid or LPA). Third, the enzyme 1-acyl-sn-glycerol-3-phosphate acyltransferase converts LPA into phosphatidic acid (PA or 1,2-diacyl-sn-glycerol 3-phosphate) by esterifying an acyl-group to the sn-2 position of the glycerol backbone. PA is then transferred to the inner mitochondrial membrane to continue cardiolipin synthesis. Fourth, magnesium-dependent phosphatidate cytidylyltransferase catalyzes the conversion of PA into CDP-diacylglycerol. Fifth, CDP-diacylglycerol--glycerol-3-phosphate 3-phosphatidyltransferase synthesizes phosphatidylglycerophosphate (PGP). Sixth, phosphatidylglycerophosphatase and protein-tyrosine phosphatase dephosphorylates PGP to form phosphatidylglycerol (PG). Last, cardiolipin synthase catalyzes the synthesis of cardiolipin by transferring a phosphatidyl group from a second CDP-diacylglycerol to PG. It requires a divalent metal cation cofactor.

References
PMID 16678169, PMID 21173190, PMID 22409430, PMID 18238778, PMID 16460752, PMID 24549054, PMID 7772607, PMID 14702039, PMID 17974005